Clostridioides_9 (cgj-tang/MAMBO_MCMC_run): Pyruvate metabolism
Organism: an organism or community that the file does not name
9 reactions and 14 genes.
The model file names no subsystems; reactions are grouped by the subsystem or pathway that their identifiers have in BiGG, VMH, KEGG or MetaCyc, so a group may be only a fragment of its pathway.

reaction | equation | compartment | EC | gene rule | PMID
rxn01834_c0: S Lactoylglutathione methylglyoxal lyase isomerizing | (R)-S-Lactoylglutathione ⇌ GSH + 2-Oxopropanal | cytosol_0 | 4.4.1.5 | kb|g.3022.peg.832 | -
rxn00157_c0: Acetyl-CoA:formate C-acetyltransferase | Acetyl-CoA + Formate ⇌ CoA + Pyruvate | cytosol_0 | 2.3.1.54 | ((kb|g.3022.peg.123) or (kb|g.3022.peg.2586) or (kb|g.3022.peg.3166)) or ((kb|g.3022.peg.47) or (kb|g.3022.peg.3306) or (kb|g.3022.peg.1500) or (kb|g.3022.peg.2703)) | -
rxn00146_c0: Lactate ferricytochrome c 2 oxidoreductase | 2 Cytochrome c3+ + D-Lactate ⇌ Pyruvate + 2 H+ + 2 Cytochrome c2+ | cytosol_0 | 1.1.2.4 | kb|g.3022.peg.3405 | -
rxn00147_c0: ATP:pyruvate,water phosphotransferase | H2O + ATP + Pyruvate → Phosphate + AMP + Phosphoenolpyruvate + H+ | cytosol_0 | 2.7.9.2 | kb|g.3022.peg.3868 | -
rxn00151_c0: ATP:pyruvate,orthophosphate phosphotransferase | ATP + Phosphate + Pyruvate + H+ ⇌ PPi + AMP + Phosphoenolpyruvate | cytosol_0 | 2.7.9.1 | kb|g.3022.peg.1128 | -
rxn00145_c0: (S)-Lactate:ferricytochrome-c 2-oxidoreductase | 2 Cytochrome c3+ + L-Lactate ⇌ Pyruvate + 2 H+ + 2 Cytochrome c2+ | cytosol_0 | 1.1.2.3 | kb|g.3022.peg.1617 | -
rxn00500_c0: Lactate NAD oxidoreductase | NAD + D-Lactate ⇌ NADH + Pyruvate + H+ | cytosol_0 | 1.1.1.28 | kb|g.3022.peg.3405 | -
rxn01274_c0: S-(2-Hydroxyacyl)glutathione hydrolase | H2O + (R)-S-Lactoylglutathione → GSH + H+ + D-Lactate | cytosol_0 | 3.1.2.6 | kb|g.3022.peg.2247 | -
rxn00159_c0: (S)-Malate:NADP+ oxidoreductase(oxaloacetate-decarboxylating) | NAD + L-Malate → NADH + CO2 + Pyruvate | cytosol_0 | 1.1.1.38, 1.1.1.39 | kb|g.3022.peg.34 | -